One subsystem of Generated by homology with MetaCyc database (JunGeng/Microbiota-D3), a genome-scale metabolic model of an organism or community that the file does not name: 4 reactions and 1 gene.

1. N-desmethyl-pyochelin:SAM methyltransferase
   N-desmethyl-pyochelin-PchF + S-Adenosyl-L-methionine -> S-adenosyl-L-homocysteine + H+ + Pyochelinyl-PchF  (system)
   Genes: WP_049903327.1
   Evidence: PMID 11467965

2. pyochelin:PchF thioesterase
   Pyochelinyl-PchF + H2O -> pyochelin + H+ + PchF  (system)
   Genes: WP_049903327.1
   Evidence: PMID 11467965

3. PchF-cysteine ligase
   (L-cysteinyl)adenylate + PchF -> AMP + Cysteinyl-cysteinyl-carrier-proteins + H+  (system)
   Genes: WP_049903327.1

4. hydroxyphenyl-4,2-bis-thiazoline synthase
   Cysteinyl-cysteinyl-carrier-proteins + hydroxyphenyl-thiazolinyl-PchE -> Hydroxyphenyl-bis-thiazolinyl-PchF + H+ + PchE + H2O  (system)
   Genes: WP_049903327.1
   Evidence: PMID 10555976

Subsystem: pyochelin biosynthesis